Transport, periplasmatic in Escherichia coli O111 H8 str CVM9602 (part 3 of 6)
Subsystem of AGORA2 Escherichia coli O111 H8 str CVM9602, a genome-scale metabolic model of Escherichia coli O111 H8 str CVM9602, version 2.01. It holds 1132 reactions.

reaction | equation | compartment | EC | gene rule | PMID
CVM23GLUCt2pp: Glucuronate transport in via proton symport cerivastatin-M23-glucuronide, periplasmatic | cerivastatin-M23-glucuronide [periplasm] + proton [periplasm] -> cerivastatin-M23-glucuronide [cytosol] + proton [cytosol] | several | - | - | -
CYNTtex: Cyanate diffusion extracellular to periplasm | Cyanate [extracellular space] <-> Cyanate [periplasm] | several | - | - | -
CYNTt2pp: Cyanate transport via proton symport, periplasmatic | Cyanate [periplasm] + proton [periplasm] -> Cyanate [cytosol] + proton [cytosol] | several | - | - | -
CYTDtex: Cytidine diffusion extracellular to periplasm | Cytidine [extracellular space] <-> Cytidine [periplasm] | several | - | - | -
CYTDt2rpp: Cytidine Transport in via Proton Symport, Reversible, periplasmatic | Cytidine [periplasm] + proton [periplasm] <-> Cytidine [cytosol] + proton [cytosol] | several | - | - | -
CZPtex: Clonazepam diffusion extracellular to periplasm | Clonazepam [extracellular space] <-> Clonazepam [periplasm] | several | - | - | -
DAA_GLCtex: Deaminated Amiodarone Glucuronide (M14) diffusion extracellular to periplasm | Deaminated Amiodarone Glucuronide (M14) [extracellular space] <-> Deaminated Amiodarone Glucuronide (M14) [periplasm] | several | - | - | -
DAA_GLCt2pp: Glucuronate transport in via proton symport Deaminated Amiodarone Glucuronide (M14), periplasmatic | Deaminated Amiodarone Glucuronide (M14) [periplasm] + proton [periplasm] -> Deaminated Amiodarone Glucuronide (M14) [cytosol] + proton [cytosol] | several | - | - | -
DAAtepp: beta-glucuronidase reaction product export Deaminated Amiodarone (M5), periplasmatic | Deaminated Amiodarone (M5) [cytosol] -> Deaminated Amiodarone (M5) [periplasm] | several | - | - | -
DAAtex: Deaminated Amiodarone (M5) diffusion extracellular to periplasm | Deaminated Amiodarone (M5) [extracellular space] <-> Deaminated Amiodarone (M5) [periplasm] | several | - | - | -
DAD_2tex: 2-deoxyadenosine diffusion extracellular to periplasm | 2-deoxyadenosine [extracellular space] <-> 2-deoxyadenosine [periplasm] | several | - | - | -
DADNt2rpp: deoxyadenosine transport in via proton symport reversible, periplasmatic | 2-deoxyadenosine [periplasm] + proton [periplasm] <-> 2-deoxyadenosine [cytosol] + proton [cytosol] | several | - | - | -
DCF_GLCtex: Diclofenac Acyl Glucuronide diffusion extracellular to periplasm | Diclofenac Acyl Glucuronide [extracellular space] <-> Diclofenac Acyl Glucuronide [periplasm] | several | - | - | -
DCF_GLCt2pp: Glucuronate transport in via proton symport Diclofenac Acyl Glucuronide, periplasmatic | Diclofenac Acyl Glucuronide [periplasm] + proton [periplasm] -> Diclofenac Acyl Glucuronide [cytosol] + proton [cytosol] | several | - | - | -
DCFtepp: beta-glucuronidase reaction product export Diclofenac, periplasmatic | Diclofenac [cytosol] -> Diclofenac [periplasm] | several | - | - | -
DCFtex: Diclofenac diffusion extracellular to periplasm | Diclofenac [extracellular space] <-> Diclofenac [periplasm] | several | - | - | -
DCYTtex: Deoxycytidine diffusion extracellular to periplasm | Deoxycytidine [extracellular space] <-> Deoxycytidine [periplasm] | several | - | - | -
DCYTt2rpp: deoxycytidine transport in via proton symport reversible, periplasmatic | Deoxycytidine [periplasm] + proton [periplasm] <-> Deoxycytidine [cytosol] + proton [cytosol] | several | - | - | -
DDEA_GLCtex: Di-N-Desethylamiodarone Glucuronide Conjugate (DDEA_Glc)  diffusion extracellular to periplasm | Di-N-Desethylamiodarone Glucuronide Conjugate (DDEA_Glc) [extracellular space] <-> Di-N-Desethylamiodarone Glucuronide Conjugate (DDEA_Glc) [periplasm] | several | - | - | -
DDEA_GLCt2pp: Glucuronate transport in via proton symport Di-N-Desethylamiodarone Glucuronide Conjugate (DDEA_Glc), periplasmatic | Di-N-Desethylamiodarone Glucuronide Conjugate (DDEA_Glc) [periplasm] + proton [periplasm] -> Di-N-Desethylamiodarone Glucuronide Conjugate (DDEA_Glc) [cytosol] + proton [cytosol] | several | - | - | -
DDEAtepp: beta-glucuronidase reaction product export Di-N-Desethylamiodarone (DDEA), periplasmatic | Di-N-Desethylamiodarone (DDEA) [cytosol] -> Di-N-Desethylamiodarone (DDEA) [periplasm] | several | - | - | -
DDEAtex: Di-N-Desethylamiodarone (DDEA)  diffusion extracellular to periplasm | Di-N-Desethylamiodarone (DDEA) [extracellular space] <-> Di-N-Desethylamiodarone (DDEA) [periplasm] | several | - | - | -
DES_ASTZL_GLCtex: Desmethylastemozole Glucuronide diffusion extracellular to periplasm | Desmethylastemozole Glucuronide [extracellular space] <-> Desmethylastemozole Glucuronide [periplasm] | several | - | - | -
DES_ASTZL_GLCt2pp: Glucuronate transport in via proton symport Desmethylastemozole Glucuronide, periplasmatic | Desmethylastemozole Glucuronide [periplasm] + proton [periplasm] -> Desmethylastemozole Glucuronide [cytosol] + proton [cytosol] | several | - | - | -
DES_ASTZLtepp: beta-glucuronidase reaction product export Desmethylastemizole, periplasmatic | Desmethylastemizole [cytosol] -> Desmethylastemizole [periplasm] | several | - | - | -
DES_ASTZLtex: Desmethylastemizole diffusion extracellular to periplasm | Desmethylastemizole [extracellular space] <-> Desmethylastemizole [periplasm] | several | - | - | -
DFDCYTDtex: Gemcitabine diffusion extracellular to periplasm | Gemcitabine [extracellular space] <-> Gemcitabine [periplasm] | several | - | - | -
DFDCYTDDepp: Cytidine Deaminase (Gemcitabine), periplasmatic | Gemcitabine + Water + proton -> 2,2-Difluorodeoxyuridine + Ammonium | periplasm | - | - | -
DFDURItex: 2,2-Difluorodeoxyuridine diffusion extracellular to periplasm | 2,2-Difluorodeoxyuridine [extracellular space] <-> 2,2-Difluorodeoxyuridine [periplasm] | several | - | - | -
DGSNtex: Deoxyguanosine diffusion extracellular to periplasm | Deoxyguanosine [extracellular space] <-> Deoxyguanosine [periplasm] | several | - | - | -
DGSNt2pp: deoxyguanosine transport in via proton symport, periplasmatic | Deoxyguanosine [periplasm] + proton [periplasm] -> Deoxyguanosine [cytosol] + proton [cytosol] | several | - | - | -
DH5FURAtex: 5,6-Dihydro-5-fluorouracil diffusion extracellular to periplasm | 5,6-Dihydro-5-fluorouracil [extracellular space] <-> 5,6-Dihydro-5-fluorouracil [periplasm] | several | - | - | -
DH5FURAtpp: 5,6-Dihydro 5-Fluoro Uracil Transport via Faciliated Diffusion, periplasmatic | 5,6-Dihydro-5-fluorouracil [periplasm] <-> 5,6-Dihydro-5-fluorouracil [cytosol] | several | - | - | -
DHCINNMtex: 2,3-dihydroxicinnamic acid diffusion extracellular to periplasm | 2,3-dihydroxicinnamic acid [extracellular space] <-> 2,3-dihydroxicinnamic acid [periplasm] | several | - | - | -
DHCINNMt2rpp: 2,3-dihydroxicinnamic acid transport in via proton symport reversible, periplasmatic | 2,3-dihydroxicinnamic acid [periplasm] + proton [periplasm] <-> 2,3-dihydroxicinnamic acid [cytosol] + proton [cytosol] | several | - | - | -
DHPPPNtex: 3-(2,3-Dihydroxyphenyl)propanoate diffusion extracellular to periplasm | 3-(2,3-Dihydroxyphenyl)propanoate [extracellular space] <-> 3-(2,3-Dihydroxyphenyl)propanoate [periplasm] | several | - | - | -
DHPPPNt2rpp: 3-(2,3-Dihydroxyphenyl)propanoate transport in via proton symport reversible, periplasmatic | 3-(2,3-Dihydroxyphenyl)propanoate [periplasm] + proton [periplasm] <-> 3-(2,3-Dihydroxyphenyl)propanoate [cytosol] + proton [cytosol] | several | - | - | -
DIGOXIN_GLCtex: Digoxin 16-Glucuronide diffusion extracellular to periplasm | Digoxin 16-Glucuronide [extracellular space] <-> Digoxin 16-Glucuronide [periplasm] | several | - | - | -
DIGOXIN_GLCt2pp: Glucuronate transport in via proton symport Digoxin 16-Glucuronide, periplasmatic | Digoxin 16-Glucuronide [periplasm] + proton [periplasm] -> Digoxin 16-Glucuronide [cytosol] + proton [cytosol] | several | - | - | -
DIGOXINtepp: beta-glucuronidase reaction product export Digoxin, periplasmatic | Digoxin [cytosol] -> Digoxin [periplasm] | several | - | - | -
DIGOXINtex: Digoxin diffusion extracellular to periplasm | Digoxin [extracellular space] <-> Digoxin [periplasm] | several | - | - | -
DINtex: Deoxyinosine diffusion extracellular to periplasm | Deoxyinosine [extracellular space] <-> Deoxyinosine [periplasm] | several | - | - | -
DINSt2pp: deoxyinosine transport in via proton symport, periplasmatic | Deoxyinosine [periplasm] + proton [periplasm] -> Deoxyinosine [cytosol] + proton [cytosol] | several | - | - | -
DLB_GLCtex: Deleobuvir Glucuronide diffusion extracellular to periplasm | Deleobuvir Glucuronide [extracellular space] <-> Deleobuvir Glucuronide [periplasm] | several | - | - | -
DLB_GLCt2pp: Glucuronate transport in via proton symport Deleobuvir Glucuronide, periplasmatic | Deleobuvir Glucuronide [periplasm] + proton [periplasm] -> Deleobuvir Glucuronide [cytosol] + proton [cytosol] | several | - | - | -
DLBtepp: beta-glucuronidase reaction product export Deleobuvir, periplasmatic | Deleobuvir [cytosol] -> Deleobuvir [periplasm] | several | - | - | -
DLBtex: Deleobuvir diffusion extracellular to periplasm | Deleobuvir [extracellular space] <-> Deleobuvir [periplasm] | several | - | - | -
DMAtex: Dimethylamine diffusion extracellular to periplasm | Dimethylamine [extracellular space] <-> Dimethylamine [periplasm] | several | - | - | -
DMAt2rpp: Dimethylamine transport via proton symport, reversible, periplasmatic | Dimethylamine [periplasm] + proton [periplasm] <-> Dimethylamine [cytosol] + proton [cytosol] | several | - | - | -
DMSOtex: Dimethyl sulfoxide diffusion extracellular to periplasm | Dimethyl sulfoxide [extracellular space] <-> Dimethyl sulfoxide [periplasm] | several | - | - | -
DMStex: Dimethyl sulfide diffusion extracellular to periplasm | Dimethyl sulfide [extracellular space] <-> Dimethyl sulfide [periplasm] | several | - | - | -
DNPZ_5DEStepp: beta-glucuronidase reaction product export 5-O-Desmethyl Donepezil, periplasmatic | 5-O-Desmethyl Donepezil [cytosol] -> 5-O-Desmethyl Donepezil [periplasm] | several | - | - | -
DNPZ_5DEStex: 5-O-Desmethyl Donepezil diffusion extracellular to periplasm | 5-O-Desmethyl Donepezil [extracellular space] <-> 5-O-Desmethyl Donepezil [periplasm] | several | - | - | -
DNPZ_6DEStepp: beta-glucuronidase reaction product export 6-O-Desmethyldonepezil, periplasmatic | 6-O-Desmethyldonepezil [cytosol] -> 6-O-Desmethyldonepezil [periplasm] | several | - | - | -
DNPZ_6DEStex: 6-O-Desmethyldonepezil diffusion extracellular to periplasm | 6-O-Desmethyldonepezil [extracellular space] <-> 6-O-Desmethyldonepezil [periplasm] | several | - | - | -
DNPZ_M11tex: Donepezil Metabolite M11 diffusion extracellular to periplasm | Donepezil Metabolite M11 [extracellular space] <-> Donepezil Metabolite M11 [periplasm] | several | - | - | -
DNPZ_M11t2pp: Glucuronate transport in via proton symport Donepezil Metabolite M11, periplasmatic | Donepezil Metabolite M11 [periplasm] + proton [periplasm] -> Donepezil Metabolite M11 [cytosol] + proton [cytosol] | several | - | - | -
DNPZ_M12tex: Donepezil Metabolite M12 diffusion extracellular to periplasm | Donepezil Metabolite M12 [extracellular space] <-> Donepezil Metabolite M12 [periplasm] | several | - | - | -
DNPZ_M12t2pp: Glucuronate transport in via proton symport Donepezil Metabolite M12, periplasmatic | Donepezil Metabolite M12 [periplasm] + proton [periplasm] -> Donepezil Metabolite M12 [cytosol] + proton [cytosol] | several | - | - | -
DNPZ_M13tex: Donepezil Metabolite M13 diffusion extracellular to periplasm | Donepezil Metabolite M13 [extracellular space] <-> Donepezil Metabolite M13 [periplasm] | several | - | - | -
DNPZ_M13t2pp: Glucuronate transport in via proton symport Donepezil Metabolite M13, periplasmatic | Donepezil Metabolite M13 [periplasm] + proton [periplasm] -> Donepezil Metabolite M13 [cytosol] + proton [cytosol] | several | - | - | -
DNPZ_M14tex: Donepezil Metabolite M14 diffusion extracellular to periplasm | Donepezil Metabolite M14 [extracellular space] <-> Donepezil Metabolite M14 [periplasm] | several | - | - | -
DNPZ_M14t2pp: Glucuronate transport in via proton symport Donepezil Metabolite M14, periplasmatic | Donepezil Metabolite M14 [periplasm] + proton [periplasm] -> Donepezil Metabolite M14 [cytosol] + proton [cytosol] | several | - | - | -
DNPZ_M9tepp: beta-glucuronidase reaction product export Donepezil Metabolite M9, periplasmatic | Donepezil Metabolite M9 [cytosol] -> Donepezil Metabolite M9 [periplasm] | several | - | - | -
DNPZ_M9tex: Donepezil Metabolite M9 diffusion extracellular to periplasm | Donepezil Metabolite M9 [extracellular space] <-> Donepezil Metabolite M9 [periplasm] | several | - | - | -
DOH_ETR_GLCtex: Etravarine Dihydroxylated Glucuronide diffusion extracellular to periplasm | Etravarine Dihydroxylated Glucuronide [extracellular space] <-> Etravarine Dihydroxylated Glucuronide [periplasm] | several | - | - | -
DOH_ETR_GLCt2pp: Glucuronate transport in via proton symport Etravarine Dihydroxylated Glucuronide, periplasmatic | Etravarine Dihydroxylated Glucuronide [periplasm] + proton [periplasm] -> Etravarine Dihydroxylated Glucuronide [cytosol] + proton [cytosol] | several | - | - | -
DOH_ETRtepp: beta-glucuronidase reaction product export Etravarine Dihydroxylated (M4  M5  M6), periplasmatic | Etravarine Dihydroxylated (M4, M5, M6) [cytosol] -> Etravarine Dihydroxylated (M4, M5, M6) [periplasm] | several | - | - | -
DOH_ETRtex: Etravarine Dihydroxylated (M4, M5, M6) diffusion extracellular to periplasm | Etravarine Dihydroxylated (M4, M5, M6) [extracellular space] <-> Etravarine Dihydroxylated (M4, M5, M6) [periplasm] | several | - | - | -
DOH_VCZ_GLCtex: Dihydroxyvoriconazole Glucuronide diffusion extracellular to periplasm | Dihydroxyvoriconazole Glucuronide [extracellular space] <-> Dihydroxyvoriconazole Glucuronide [periplasm] | several | - | - | -
DOH_VCZ_GLCt2pp: Glucuronate transport in via proton symport Dihydroxyvoriconazole Glucuronide, periplasmatic | Dihydroxyvoriconazole Glucuronide [periplasm] + proton [periplasm] -> Dihydroxyvoriconazole Glucuronide [cytosol] + proton [cytosol] | several | - | - | -
DOH_VCZtepp: beta-glucuronidase reaction product export Dihydroxyvoriconazole, periplasmatic | Dihydroxyvoriconazole [cytosol] -> Dihydroxyvoriconazole [periplasm] | several | - | - | -
DOH_VCZtex: Dihydroxyvoriconazole diffusion extracellular to periplasm | Dihydroxyvoriconazole [extracellular space] <-> Dihydroxyvoriconazole [periplasm] | several | - | - | -
DRIBtex: 2-deoxy-D-ribose diffusion extracellular to periplasm | 2-deoxy-D-ribose [extracellular space] <-> 2-deoxy-D-ribose [periplasm] | several | - | - | -
DRIBabcpp: Deoxyribose transport via ABC system, periplasmatic | ATP [cytosol] + 2-deoxy-D-ribose [periplasm] + Water [cytosol] -> ADP [cytosol] + 2-deoxy-D-ribose [cytosol] + proton [cytosol] + hydrogenphosphate [cytosol] | several | - | - | -
DURItex: Deoxyuridine diffusion extracellular to periplasm | Deoxyuridine [extracellular space] <-> Deoxyuridine [periplasm] | several | - | - | -
DURIt2pp: deoxyuridine transport in via proton symport, periplasmatic | Deoxyuridine [periplasm] + proton [periplasm] -> Deoxyuridine [cytosol] + proton [cytosol] | several | - | - | -
DXO_GLCtex: Dextrorphan O-Glucuronide diffusion extracellular to periplasm | Dextrorphan O-Glucuronide [extracellular space] <-> Dextrorphan O-Glucuronide [periplasm] | several | - | - | -
DXO_GLCt2pp: Glucuronate transport in via proton symport Dextrorphan O-Glucuronide, periplasmatic | Dextrorphan O-Glucuronide [periplasm] + proton [periplasm] -> Dextrorphan O-Glucuronide [cytosol] + proton [cytosol] | several | - | - | -
DXOtepp: beta-glucuronidase reaction product export Dextrorphan, periplasmatic | Dextrorphan [cytosol] -> Dextrorphan [periplasm] | several | - | - | -
DXOtex: Dextrorphan diffusion extracellular to periplasm | Dextrorphan [extracellular space] <-> Dextrorphan [periplasm] | several | - | - | -
EFV_GLCtex: Efavirenz Glucuronide diffusion extracellular to periplasm | Efavirenz Glucuronide [extracellular space] <-> Efavirenz Glucuronide [periplasm] | several | - | - | -
EFV_GLCt2pp: Glucuronate transport in via proton symport Efavirenz Glucuronide, periplasmatic | Efavirenz Glucuronide [periplasm] + proton [periplasm] -> Efavirenz Glucuronide [cytosol] + proton [cytosol] | several | - | - | -
EFVtepp: beta-glucuronidase reaction product export Efavirenz, periplasmatic | Efavirenz [cytosol] -> Efavirenz [periplasm] | several | - | - | -
EFVtex: Efavirenz diffusion extracellular to periplasm | Efavirenz [extracellular space] <-> Efavirenz [periplasm] | several | - | - | -
ELTR_GLCtex: Eltrombopag Glucuronide (M2) diffusion extracellular to periplasm | Eltrombopag Glucuronide (M2) [extracellular space] <-> Eltrombopag Glucuronide (M2) [periplasm] | several | - | - | -
ELTR_GLCt2pp: Glucuronate transport in via proton symport Eltrombopag Glucuronide (M2), periplasmatic | Eltrombopag Glucuronide (M2) [periplasm] + proton [periplasm] -> Eltrombopag Glucuronide (M2) [cytosol] + proton [cytosol] | several | - | - | -
ELTR_M3tex: Eltrombopag M3 (Glucuronide Conjugate) diffusion extracellular to periplasm | Eltrombopag M3 (Glucuronide Conjugate) [extracellular space] <-> Eltrombopag M3 (Glucuronide Conjugate) [periplasm] | several | - | - | -
ELTR_M3t2pp: Glucuronate transport in via proton symport Eltrombopag M3 (Glucuronide Conjugate), periplasmatic | Eltrombopag M3 (Glucuronide Conjugate) [periplasm] + proton [periplasm] -> Eltrombopag M3 (Glucuronide Conjugate) [cytosol] + proton [cytosol] | several | - | - | -
ELTR_M4tex: Eltrombopag M4 (Glucuronide Conjugate) diffusion extracellular to periplasm | Eltrombopag M4 (Glucuronide Conjugate) [extracellular space] <-> Eltrombopag M4 (Glucuronide Conjugate) [periplasm] | several | - | - | -
ELTR_M4t2pp: Glucuronate transport in via proton symport Eltrombopag M4 (Glucuronide Conjugate), periplasmatic | Eltrombopag M4 (Glucuronide Conjugate) [periplasm] + proton [periplasm] -> Eltrombopag M4 (Glucuronide Conjugate) [cytosol] + proton [cytosol] | several | - | - | -
ELTRtepp: beta-glucuronidase reaction product export Eltrombopag, periplasmatic | Eltrombopag [cytosol] -> Eltrombopag [periplasm] | several | - | - | -
ELTRtex: Eltrombopag diffusion extracellular to periplasm | Eltrombopag [extracellular space] <-> Eltrombopag [periplasm] | several | - | - | -
ESTRADIOLGLCtex: 17beta-estradiol 3-glucosiduronic acid diffusion extracellular to periplasm | 17beta-estradiol 3-glucosiduronic acid [extracellular space] <-> 17beta-estradiol 3-glucosiduronic acid [periplasm] | several | - | - | -
ESTRADIOLGLCt2ipp: Glucuronate transport in via proton symport estradiol-17-glucuronide, periplasmatic | 17beta-estradiol 3-glucosiduronic acid [periplasm] + proton [periplasm] -> 17beta-estradiol 3-glucosiduronic acid [cytosol] + proton [cytosol] | several | - | - | -
ESTRADIOLtepp: beta-glucuronidase reaction product export estradiol, periplasmatic | Estradiol c [cytosol] -> Estradiol c [periplasm] | several | - | - | -
ESTRADIOLtex: estradiol diffusion extracellular to periplasm | Estradiol c [extracellular space] <-> Estradiol c [periplasm] | several | - | - | -
ESTRIOLGLCtex: 16-Glucuronide-estriol diffusion extracellular to periplasm | 16-Glucuronide-estriol [extracellular space] <-> 16-Glucuronide-estriol [periplasm] | several | - | - | -
ESTRIOLGLCt2pp: Glucuronate transport in via proton symport estriol-16-glucuronide, periplasmatic | 16-Glucuronide-estriol [periplasm] + proton [periplasm] -> 16-Glucuronide-estriol [cytosol] + proton [cytosol] | several | - | - | -
ESTRIOLtepp: beta-glucuronidase reaction product export estriol, periplasmatic | Estriol c [cytosol] -> Estriol c [periplasm] | several | - | - | -
ESTRIOLtex: estriol diffusion extracellular to periplasm | Estriol c [extracellular space] <-> Estriol c [periplasm] | several | - | - | -
ESTRONEGLCtex: estrone 3-glucosiduronic acid diffusion extracellular to periplasm | estrone 3-glucosiduronic acid [extracellular space] <-> estrone 3-glucosiduronic acid [periplasm] | several | - | - | -
ESTRONEGLCt2pp: Glucuronate transport in via proton symport Estrone-3-glucuronide, periplasmatic | estrone 3-glucosiduronic acid [periplasm] + proton [periplasm] -> estrone 3-glucosiduronic acid [cytosol] + proton [cytosol] | several | - | - | -
ESTRONEtex: estrone diffusion extracellular to periplasm | Estrone cytosol [extracellular space] <-> Estrone cytosol [periplasm] | several | - | - | -
ESTRONEtpp: beta-glucuronidase reaction product export estrone, periplasmatic | Estrone cytosol [cytosol] -> Estrone cytosol [periplasm] | several | - | - | -
ETHAtex: etha[c] diffusion extracellular to periplasm | Ethanolamine [extracellular space] <-> Ethanolamine [periplasm] | several | - | - | -
ETHAt2pp: Ethanolamine transport in via proton symport, periplasmatic | Ethanolamine [periplasm] + proton [periplasm] -> Ethanolamine [cytosol] + proton [cytosol] | several | - | - | -
ETHSO3tex: ethanesulfonate diffusion extracellular to periplasm | ethanesulfonate [extracellular space] <-> ethanesulfonate [periplasm] | several | - | - | -
ETHSO3abcpp: ethanesulfonate transport via ABC system, periplasmatic | ATP [cytosol] + ethanesulfonate [periplasm] + Water [cytosol] -> ADP [cytosol] + ethanesulfonate [cytosol] + proton [cytosol] + hydrogenphosphate [cytosol] | several | - | - | -
ETOHtex: ethanol diffusion extracellular to periplasm | Ethanol [extracellular space] <-> Ethanol [periplasm] | several | - | - | -
ETOHt2rpp: ethanol reversible transport via proton symport, periplasmatic | Ethanol [periplasm] + proton [periplasm] <-> Ethanol [cytosol] + proton [cytosol] | several | - | - | -
EZTMB_GLCtex: Ezetimibe Glucuronide diffusion extracellular to periplasm | Ezetimibe Glucuronide [extracellular space] <-> Ezetimibe Glucuronide [periplasm] | several | - | - | -
EZTMB_GLCt2pp: Glucuronate transport in via proton symport Ezetimibe Glucuronide, periplasmatic | Ezetimibe Glucuronide [periplasm] + proton [periplasm] -> Ezetimibe Glucuronide [cytosol] + proton [cytosol] | several | - | - | -
EZTMBtepp: beta-glucuronidase reaction product export Ezetimibe, periplasmatic | Ezetimibe [cytosol] -> Ezetimibe [periplasm] | several | - | - | -
EZTMBtex: Ezetimibe diffusion extracellular to periplasm | Ezetimibe [extracellular space] <-> Ezetimibe [periplasm] | several | - | - | -
FALDtex: formaldehyde diffusion extracellular to periplasm | formaldehyde [extracellular space] <-> formaldehyde [periplasm] | several | - | - | -
r1421pp: Free Diffusion, periplasmatic | formaldehyde [periplasm] <-> formaldehyde [cytosol] | several | - | - | -
FCSNtex: 5-Fluorocytosine diffusion extracellular to periplasm | 5-Fluorocytosine [extracellular space] <-> 5-Fluorocytosine [periplasm] | several | - | - | -
FCSNtpp: 5-fluorocytosine transport via Faciliated Diffusion, periplasmatic | 5-Fluorocytosine [periplasm] <-> 5-Fluorocytosine [cytosol] | several | - | - | -
FE2tex: Fe2+ diffusion extracellular to periplasm | Fe2+ [extracellular space] <-> Fe2+ [periplasm] | several | - | - | -
FE2abcpp: iron (II) transport via ABC system, periplasmatic | ATP [cytosol] + Fe2+ [periplasm] + Water [cytosol] -> ADP [cytosol] + Fe2+ [cytosol] + proton [cytosol] + hydrogenphosphate [cytosol] | several | - | - | -
FE3tex: Fe3+ diffusion extracellular to periplasm | Fe3+ [extracellular space] <-> Fe3+ [periplasm] | several | - | - | -
FE3abcpp: iron (III) transport via ABC system, periplasmatic | ATP [cytosol] + Fe3+ [periplasm] + Water [cytosol] -> ADP [cytosol] + Fe3+ [cytosol] + proton [cytosol] + hydrogenphosphate [cytosol] | several | 3.6.3.30 | - | -
FE3t4pp: iron III transport, periplasmatic | Fe3+ [periplasm] -> Fe3+ [cytosol] | several | - | - | -
FECRMtex: Ferrichrome diffusion extracellular to periplasm | Ferrichrome [extracellular space] <-> Ferrichrome [periplasm] | several | - | - | -
FECRMabcpp: Ferrichrome transport via ABC module, periplasmatic | ATP [cytosol] + Ferrichrome [periplasm] + Water [cytosol] -> ADP [cytosol] + Ferrichrome [cytosol] + proton [cytosol] + hydrogenphosphate [cytosol] | several | 3.6.3.34 | - | -
FOLtepp: Folate secretion, periplasmatic | Folate [cytosol] -> Folate [periplasm] | several | - | - | -
FOLtex: Folate diffusion extracellular to periplasm | Folate [extracellular space] <-> Folate [periplasm] | several | - | - | -
FORtex: Formate diffusion extracellular to periplasm | Formate [extracellular space] <-> Formate [periplasm] | several | - | - | -
FORt2rpp: formate transport in via proton symport, periplasmatic | Formate [periplasm] + proton [periplasm] <-> Formate [cytosol] + proton [cytosol] | several | - | - | -
FRUURtex: D-Fructuronate diffusion extracellular to periplasm | D-Fructuronate [extracellular space] <-> D-Fructuronate [periplasm] | several | - | - | -
FRUURt2rpp: D-fructuronate transport via proton symport, reversible, periplasmatic | D-Fructuronate [periplasm] + proton [periplasm] <-> D-Fructuronate [cytosol] + proton [cytosol] | several | - | - | -
FRUtex: D-Fructose diffusion extracellular to periplasm | D-Fructose [extracellular space] <-> D-Fructose [periplasm] | several | - | - | -
FRUptspp: D-fructose transport via PEP:Pyr PTS, periplasmatic | D-Fructose [periplasm] + Phosphoenolpyruvate [cytosol] -> D-Fructose 1-phosphate [cytosol] + Pyruvate [cytosol] | several | - | - | -
FUC1P_Ltex: L-Fucose 1-phosphate diffusion extracellular to periplasm | L-Fucose 1-phosphate [extracellular space] <-> L-Fucose 1-phosphate [periplasm] | several | - | - | -
F1PPtpp: Fucose 1-phosphate transport via phosphate antiport, periplasmatic | L-Fucose 1-phosphate [periplasm] + 2 hydrogenphosphate [cytosol] <-> L-Fucose 1-phosphate [cytosol] + 2 hydrogenphosphate [periplasm] | several | - | - | -
FUMtex: Fumarate diffusion extracellular to periplasm | Fumarate [extracellular space] <-> Fumarate [periplasm] | several | - | - | -
FUMt2_2pp: Fumarate transport via proton symport (2 H), periplasmatic | Fumarate [periplasm] + 2 proton [periplasm] -> Fumarate [cytosol] + 2 proton [cytosol] | several | - | - | -
FUMtpp: Fumarate transport via diffusion, periplasmatic | Fumarate [cytosol] <-> Fumarate [periplasm] | several | - | - | -
FUMt2pp: fumarate irreversible transport via symport, periplasmatic | Fumarate [periplasm] + proton [periplasm] -> Fumarate [cytosol] + proton [cytosol] | several | - | - | -
FVSGLUCtex: fluvstatin-glucuronide diffusion extracellular to periplasm | fluvstatin-glucuronide [extracellular space] <-> fluvstatin-glucuronide [periplasm] | several | - | - | -
FVSGLUCt2pp: Glucuronate transport in via proton symport fluvstatin-glucuronide, periplasmatic | fluvstatin-glucuronide [periplasm] + proton [periplasm] -> fluvstatin-glucuronide [cytosol] + proton [cytosol] | several | - | - | -
FVSTETGLUtex: des-isopropyl-dihydro-fluvastatin-tetranor-glucuronide diffusion extracellular to periplasm | des-isopropyl-dihydro-fluvastatin-tetranor-glucuronide [extracellular space] <-> des-isopropyl-dihydro-fluvastatin-tetranor-glucuronide [periplasm] | several | - | - | -
FVSTETGLUt2pp: Glucuronate transport in via proton symport des-isopropyl-dihydro-fluvastatin-tetranor-glucuronide, periplasmatic | des-isopropyl-dihydro-fluvastatin-tetranor-glucuronide [periplasm] + proton [periplasm] -> des-isopropyl-dihydro-fluvastatin-tetranor-glucuronide [cytosol] + proton [cytosol] | several | - | - | -
FVSTETtepp: beta-glucuronidase reaction product export des-isopropyl-dihydro-fluvastatin-tetranor, periplasmatic | des-isopropyl-dihydro-fluvastatin-tetranor [cytosol] -> des-isopropyl-dihydro-fluvastatin-tetranor [periplasm] | several | - | - | -
FVSTETtex: des-isopropyl-dihydro-fluvastatin-tetranor diffusion extracellular to periplasm | des-isopropyl-dihydro-fluvastatin-tetranor [extracellular space] <-> des-isopropyl-dihydro-fluvastatin-tetranor [periplasm] | several | - | - | -
FVStepp: beta-glucuronidase reaction product export fluvastatin, periplasmatic | fluvastatin [cytosol] -> fluvastatin [periplasm] | several | - | - | -
FVStex: fluvastatin diffusion extracellular to periplasm | fluvastatin [extracellular space] <-> fluvastatin [periplasm] | several | - | - | -
G6Ptex: D-Glucose 6-phosphate diffusion extracellular to periplasm | D-Glucose 6-phosphate [extracellular space] <-> D-Glucose 6-phosphate [periplasm] | several | - | - | -
G6Pt6_2pp: Glucose-6-phosphate transport via phosphate antiport, periplasmatic | D-Glucose 6-phosphate [periplasm] + 2 hydrogenphosphate [cytosol] -> D-Glucose 6-phosphate [cytosol] + 2 hydrogenphosphate [periplasm] | several | - | - | -
GALCTN_Dtex: D-Galactonate diffusion extracellular to periplasm | D-Galactonate [extracellular space] <-> D-Galactonate [periplasm] | several | - | - | -
GALCTNt2rpp: D-galactonate transport via proton symport, reversible, periplasmatic | D-Galactonate [periplasm] + proton [periplasm] <-> D-Galactonate [cytosol] + proton [cytosol] | several | - | - | -
GALCT_Dtex: D-Galactarate diffusion extracellular to periplasm | D-Galactarate [extracellular space] <-> D-Galactarate [periplasm] | several | - | - | -
GALACtpp: galactarate transport in via proton symport, periplasmatic | D-Galactarate [periplasm] + proton [periplasm] <-> D-Galactarate [cytosol] + proton [cytosol] | several | - | - | -
GALTtex: galactitol diffusion extracellular to periplasm | galactitol [extracellular space] <-> galactitol [periplasm] | several | - | - | -
GALTptspp: Galactitol transport via PEP:Pyr PTS, periplasmatic | galactitol [periplasm] + Phosphoenolpyruvate [cytosol] -> Galactitol 1-phosphate [cytosol] + Pyruvate [cytosol] | several | - | - | -
GALURt2rpp: galacturonate transport in via proton symport, periplasmatic | D-Galacturonate [cytosol] + proton [cytosol] <-> D-Galacturonate [periplasm] + proton [periplasm] | several | - | - | -
GALURtex: D-Galacturonate diffusion extracellular to periplasm | D-Galacturonate [extracellular space] <-> D-Galacturonate [periplasm] | several | - | - | -
GALtex: D-Galactose diffusion extracellular to periplasm | D-Galactose [extracellular space] <-> D-Galactose [periplasm] | several | - | - | -
GALabcpp: D-galactose transport via ABC system, periplasmatic | ATP [cytosol] + D-Galactose [periplasm] + Water [cytosol] -> ADP [cytosol] + D-Galactose [cytosol] + proton [cytosol] + hydrogenphosphate [cytosol] | several | 3.6.3.17 | - | -
GALt1rpp: Galactose Transport (Uniport), periplasmatic | D-Galactose [periplasm] <-> D-Galactose [cytosol] | several | - | - | -
GALt2_2ipp: D-Galactose Transport via Proton Symport, periplasmatic | D-Galactose [periplasm] + 2 proton [periplasm] -> D-Galactose [cytosol] + 2 proton [cytosol] | several | - | - | -
GAMtex: D-Glucosamine diffusion extracellular to periplasm | D-Glucosamine [extracellular space] <-> D-Glucosamine [periplasm] | several | - | - | -
GAMptspp: D-glucosamine transport via PEP:Pyr PTS, periplasmatic | D-Glucosamine [periplasm] + Phosphoenolpyruvate [cytosol] -> D-Glucosamine 6-phosphate [cytosol] + Pyruvate [cytosol] | several | - | - | -
GBBTNtpp: gamma-butyrobetaine transport, periplasmatic | gamma-butyrobetaine [cytosol] -> gamma-butyrobetaine [periplasm] | several | - | - | -
GLC3MEACPtex: glucuronide-conjugate of 3-methoxy-acetaminophen diffusion extracellular to periplasm | glucuronide-conjugate of 3-methoxy-acetaminophen [extracellular space] <-> glucuronide-conjugate of 3-methoxy-acetaminophen [periplasm] | several | - | - | -
GLC3MEACPt2pp: Glucuronate transport in via proton symport glucuronide-conjugate of 3-methoxy-acetaminophen, periplasmatic | glucuronide-conjugate of 3-methoxy-acetaminophen [periplasm] + proton [periplasm] -> glucuronide-conjugate of 3-methoxy-acetaminophen [cytosol] + proton [cytosol] | several | - | - | -
GLCNtex: D-gluconate diffusion extracellular to periplasm | D-gluconate [extracellular space] <-> D-gluconate [periplasm] | several | - | - | -
GLCNt2rpp: D-gluconate transport via proton symport, reversible, periplasmatic | D-gluconate [periplasm] + proton [periplasm] <-> D-gluconate [cytosol] + proton [cytosol] | several | - | - | -
GLCRtex: D-glucarate(2-) diffusion extracellular to periplasm | D-glucarate(2-) [extracellular space] <-> D-glucarate(2-) [periplasm] | several | - | - | -
GLCRt2pp: glucarate transport in via proton symport, periplasmatic | D-glucarate(2-) [periplasm] + proton [periplasm] <-> D-glucarate(2-) [cytosol] + proton [cytosol] | several | - | - | -
GLCURtex: D-glucuronate diffusion extracellular to periplasm | D-glucuronate [extracellular space] <-> D-glucuronate [periplasm] | several | - | - | -
GLCURt2rpp: glucuronate transport in via proton symport, periplasmatic | D-glucuronate [periplasm] + proton [periplasm] <-> D-glucuronate [cytosol] + proton [cytosol] | several | - | - | -
GLC_Dtex: D-glucose diffusion extracellular to periplasm | D-glucose [extracellular space] <-> D-glucose [periplasm] | several | - | - | -
GLCabcpp: D-glucose transport via ABC system, periplasmatic | ATP [cytosol] + D-glucose [periplasm] + Water [cytosol] -> ADP [cytosol] + D-glucose [cytosol] + proton [cytosol] + hydrogenphosphate [cytosol] | several | 3.6.3.17 | - | -
GLCptspp: D-glucose transport via PEP:Pyr PTS, periplasmatic | D-glucose [periplasm] + Phosphoenolpyruvate [cytosol] -> D-Glucose 6-phosphate [cytosol] + Pyruvate [cytosol] | several | - | - | -
GLN_Ltex: L-glutamine diffusion extracellular to periplasm | L-glutamine [extracellular space] <-> L-glutamine [periplasm] | several | - | - | -
GLNabcpp: L-glutamine transport via ABC system, periplasmatic | ATP [cytosol] + L-glutamine [periplasm] + Water [cytosol] -> ADP [cytosol] + L-glutamine [cytosol] + proton [cytosol] + hydrogenphosphate [cytosol] | several | 3.6.3.21 | - | -
GLNt2rpp: L-glutamine reversible transport via proton symport, periplasmatic | L-glutamine [periplasm] + proton [periplasm] <-> L-glutamine [cytosol] + proton [cytosol] | several | - | - | -
GLTMN_GLCtex: Galantamine Glucuronide diffusion extracellular to periplasm | Galantamine Glucuronide [extracellular space] <-> Galantamine Glucuronide [periplasm] | several | - | - | -
GLTMN_GLCt2pp: Glucuronate transport in via proton symport Galantamine Glucuronide, periplasmatic | Galantamine Glucuronide [periplasm] + proton [periplasm] -> Galantamine Glucuronide [cytosol] + proton [cytosol] | several | - | - | -
GLTMNtepp: beta-glucuronidase reaction product export Galantamine, periplasmatic | Galantamine [cytosol] -> Galantamine [periplasm] | several | - | - | -
GLTMNtex: Galantamine diffusion extracellular to periplasm | Galantamine [extracellular space] <-> Galantamine [periplasm] | several | - | - | -
GLU_Ltex: L-glutamate diffusion extracellular to periplasm | L-glutamate [extracellular space] <-> L-glutamate [periplasm] | several | - | - | -
GLUabcpp: L-glutamate transport via ABC system, periplasmatic | ATP [cytosol] + L-glutamate [periplasm] + Water [cytosol] -> ADP [cytosol] + L-glutamate [cytosol] + proton [cytosol] + hydrogenphosphate [cytosol] | several | 3.6.3.21 | - | -
GLUt2pp: L-glutamate transport in via proton symport, periplasmatic | L-glutamate [periplasm] + proton [periplasm] -> L-glutamate [cytosol] + proton [cytosol] | several | - | - | -
r1144pp: Major Facilitator (Mfs) Tcdb:2.A.18.6.3, periplasmatic | L-glutamate [periplasm] + Sodium [periplasm] -> L-glutamate [cytosol] + Sodium [cytosol] | several | - | - | -
GLYASNtex: Glycyl-L-asparagine diffusion extracellular to periplasm | Glycyl-L-asparagine [extracellular space] <-> Glycyl-L-asparagine [periplasm] | several | - | - | -
GLYASNabcpp: Glycyl-L-asparagine transport via ABC system, periplasmatic | ATP [cytosol] + Glycyl-L-asparagine [periplasm] + Water [cytosol] -> ADP [cytosol] + Glycyl-L-asparagine [cytosol] + proton [cytosol] + hydrogenphosphate [cytosol] | several | - | - | -
GLYASPtex: Glycyl-L-aspartate diffusion extracellular to periplasm | Glycyl-L-aspartate [extracellular space] <-> Glycyl-L-aspartate [periplasm] | several | - | - | -
GLYASPabcpp: Glycyl-L-aspartate transport via ABC system, periplasmatic | ATP [cytosol] + Glycyl-L-aspartate [periplasm] + Water [cytosol] -> ADP [cytosol] + Glycyl-L-aspartate [cytosol] + proton [cytosol] + hydrogenphosphate [cytosol] | several | - | - | -
GLYBtex: glycine betaine diffusion extracellular to periplasm | glycine betaine [extracellular space] <-> glycine betaine [periplasm] | several | - | - | -
GLYBabcpp: Glycine betaine transport via ABC system, periplasmatic | ATP [cytosol] + glycine betaine [periplasm] + Water [cytosol] -> ADP [cytosol] + glycine betaine [cytosol] + proton [cytosol] + hydrogenphosphate [cytosol] | several | - | - | -
GLYBt2rpp: Glycine betaine transport via proton symport, reversible, periplasmatic | glycine betaine [periplasm] + proton [periplasm] <-> glycine betaine [cytosol] + proton [cytosol] | several | - | - | -